GCA_040096145.1 (dienerlab/2026_strain_course): beta-alanine degradation II
Organism: an organism or community that the file does not name
3 reactions and 2 genes.

1. 3-Oxopropanoate:NAD+ oxidoreductase (decarboxylating, CoA-acetylating), EC 1.2.1.18
   NAD + CoA + 3-Oxopropanoate → CO2 + NADH + Acetyl-CoA  (cytosol)
   Genes: JBBMFH010000017_1_39 or JBBMFH010000035_1_39
   KEGG R00705; MetaNetX MNXR101665

2. 3-Oxopropanoate:NADP+ oxidoreductase (decarboxylating, CoA-acetylating), EC 1.2.1.18
   NADP + CoA + 3-Oxopropanoate → CO2 + NADPH + Acetyl-CoA  (cytosol)
   Genes: JBBMFH010000017_1_39 or JBBMFH010000035_1_39
   KEGG R00706; MetaNetX MNXR106650

3. 3-oxopropanoate:NADP+ oxidoreductase (CoA-malonylating), EC 1.2.1.18
   NADP + CoA + 3-Oxopropanoate ⇌ H+ + NADPH + Malonyl-CoA  (cytosol)
   Genes: JBBMFH010000017_1_39 or JBBMFH010000035_1_39
   KEGG R00740; MetaNetX MNXR106663